Lipopolysaccharide biosynthesis - Actinobacillus genomosp. 2
KEGG pathway agk00540
Organism: Actinobacillus genomosp. 2 (Prokaryotes > Bacteria > other Gammaproteobacteria > Actinobacillus)
Derived from the reference map by orthology, which does not show that the pathway is active here.
Class: Metabolism > Glycan biosynthesis and metabolism

KDO2-lipid A biosynthesis, Raetz pathway, LpxL-LpxM type (module M00060, complete in this genome):
(1) UDP-N-acetyl-alpha-D-glucosamine => UDP-3-O-(3-hydroxytetradecanoyl)-N-acetylglucosamine. (3R)-3-Hydroxytetradecanoyl-[acyl-carrier protein] + UDP-N-acetyl-alpha-D-glucosamine <=> Acyl-carrier protein + UDP-3-O-(3-hydroxytetradecanoyl)-N-acetylglucosamine (R04567, EC 2.3.1.129). Catalysed by UDP-N-acetylglucosamine acyltransferase: lpxA (NYR60_03230).
(2) UDP-3-O-(3-hydroxytetradecanoyl)-N-acetylglucosamine => UDP-3-O-(3-hydroxytetradecanoyl)-D-glucosamine. UDP-3-O-(3-hydroxytetradecanoyl)-N-acetylglucosamine + H2O <=> UDP-3-O-(3-hydroxytetradecanoyl)-D-glucosamine + Acetate (R04587, EC 3.5.1.108). Catalysed by UDP-3-O-[3-hydroxymyristoyl] N-acetylglucosamine deacetylase: lpxC (NYR60_05430).
(3) UDP-3-O-(3-hydroxytetradecanoyl)-D-glucosamine => UDP-2,3-bis(3-hydroxytetradecanoyl)glucosamine. UDP-3-O-(3-hydroxytetradecanoyl)-D-glucosamine + (3R)-3-Hydroxytetradecanoyl-[acyl-carrier protein] <=> UDP-2,3-bis(3-hydroxytetradecanoyl)glucosamine + Acyl-carrier protein (R04550, EC 2.3.1.191). Catalysed by UDP-3-O-[3-hydroxymyristoyl] glucosamine N-acyltransferase: lpxD (NYR60_03220).
(4) UDP-2,3-bis(3-hydroxytetradecanoyl)glucosamine => Lipid X. UDP-2,3-bis(3-hydroxytetradecanoyl)glucosamine + H2O <=> UMP + Lipid X (R04549, EC 3.6.1.54). Catalysed by UDP-2,3-diacylglucosamine hydrolase: lpxH (NYR60_06680).
(5) UDP-2,3-bis(3-hydroxytetradecanoyl)glucosamine + Lipid X => Lipid A disaccharide. UDP-2,3-bis(3-hydroxytetradecanoyl)glucosamine + Lipid X <=> UDP + Lipid A disaccharide (R04606, EC 2.4.1.182). Catalysed by lipid-A-disaccharide synthase: lpxB (NYR60_00035).
(6) Lipid A disaccharide => 2,3,2'3'-Tetrakis(3-hydroxytetradecanoyl)-D-glucosaminyl-1,6-beta-D-glucosamine 1,4'-bisphosphate. ATP + Lipid A disaccharide <=> ADP + 2,3,2'3'-Tetrakis(3-hydroxytetradecanoyl)-D-glucosaminyl-1,6-beta-D-glucosamine 1,4'-bisphosphate (R04657, EC 2.7.1.130). Catalysed by tetraacyldisaccharide 4'-kinase: lpxK (NYR60_00295).
(7) 2,3,2'3'-Tetrakis(3-hydroxytetradecanoyl)-D-glucosaminyl-1,6-beta-D-glucosamine 1,4'-bisphosphate => 3-Deoxy-D-manno-octulosonyl-lipid IV(A). 2,3,2'3'-Tetrakis(3-hydroxytetradecanoyl)-D-glucosaminyl-1,6-beta-D-glucosamine 1,4'-bisphosphate + CMP-3-deoxy-D-manno-octulosonate <=> 3-Deoxy-D-manno-octulosonyl-lipid IV(A) + CMP (R04658, EC 2.4.99.12). Catalysed by 3-deoxy-D-manno-octulosonic-acid transferase: waaA (NYR60_01120).
(8) 3-Deoxy-D-manno-octulosonyl-lipid IV(A) => KDO2-lipid IVA. 3-Deoxy-D-manno-octulosonyl-lipid IV(A) + CMP-3-deoxy-D-manno-octulosonate <=> KDO2-lipid IVA + CMP (R05074, EC 2.4.99.13). Catalysed by 3-deoxy-D-manno-octulosonic-acid transferase: waaA.
(9) KDO2-lipid IVA => Lauroyl-KDO2-lipid IV(A). Dodecanoyl-[acyl-carrier protein] + KDO2-lipid IVA <=> Lauroyl-KDO2-lipid IV(A) + Acyl-carrier protein (R05146, EC 2.3.1.241). Catalysed by Kdo2-lipid IVA lauroyltransferase/acyltransferase: NYR60_03350.
(10) Lauroyl-KDO2-lipid IV(A) => KDO2-lipid A. Tetradecanoyl-[acp] + Lauroyl-KDO2-lipid IV(A) <=> KDO2-lipid A + Acyl-carrier protein (R05075, EC 2.3.1.243). Catalysed by lauroyl-Kdo2-lipid IVA myristoyltransferase: lpxM (NYR60_04650).

Further reactions:
- 1-Dephospho-KDO2-lipid A => 1-PEtN-KDO2-lipid A. Phosphatidylethanolamine + 1-Dephospho-KDO2-lipid A <=> Diacylglycerol + 1-PEtN-KDO2-lipid A (R12202, EC 2.7.8.43). Catalysed by lipid A ethanolaminephosphotransferase: NYR60_00495.
- 3-Deoxy-D-manno-octulosonyl-lipid IV(A) => 4-O-Phospho-alpha-Kdo-(2->6)-lipid IVA. 3-Deoxy-D-manno-octulosonyl-lipid IV(A) + ATP <=> 4-O-Phospho-alpha-Kdo-(2->6)-lipid IVA + ADP (R09767, EC 2.7.1.166). Catalysed by 3-deoxy-D-manno-octulosonic acid kinase: NYR60_02170.
- (9Z)-Hexadec-9-enoyl-KDO2-lipid IV(A) => Palmitoleoyl-myristoyl-KDO2-lipid A. Tetradecanoyl-[acp] + (9Z)-Hexadec-9-enoyl-KDO2-lipid IV(A) <=> Palmitoleoyl-myristoyl-KDO2-lipid A + Acyl-carrier protein (R12197, EC 2.3.1.243). Catalysed by lauroyl-Kdo2-lipid IVA myristoyltransferase: lpxM.
- KDO2-lipid A => KDO2-lipid A 1-(2-aminoethyl diphosphate). Phosphatidylethanolamine + KDO2-lipid A <=> Diacylglycerol + KDO2-lipid A 1-(2-aminoethyl diphosphate) (R11555, EC 2.7.8.43). Catalysed by lipid A ethanolaminephosphotransferase: NYR60_00495.
- KDO2-lipid A 1-(2-aminoethyl diphosphate) => KDO2-lipid A 1,4'-bis(2-aminoethyl diphosphate). Phosphatidylethanolamine + KDO2-lipid A 1-(2-aminoethyl diphosphate) <=> Diacylglycerol + KDO2-lipid A 1,4'-bis(2-aminoethyl diphosphate) (R11557, EC 2.7.8.43). Catalysed by lipid A ethanolaminephosphotransferase: NYR60_00495.
- Octadecanoyl-[acyl-carrier protein] + H. pylori KDO2-lipid IVA <=> Stearoyl-KDO2-lipid IVA + Acyl-carrier protein (R12193, EC 2.3.1.-). Catalysed by Kdo2-lipid IVA lauroyltransferase/acyltransferase: NYR60_03350.
- 3-Deoxy-D-manno-octulosonyl-lipid IV(A) + CMP-3-deoxy-D-manno-octulosonate <=> Di[3-deoxy-D-manno-octulosonyl]-lipid IV(A) + CMP (R06285, EC 2.4.99.13). Catalysed by 3-deoxy-D-manno-octulosonic-acid transferase: waaA.

Other genes on the map:
- rfaC (NYR60_08640): lipopolysaccharide heptosyltransferase RfaC [K02841; EC 2.4.99.23]
- waaF (NYR60_08635): lipopolysaccharide heptosyltransferase II [K02843; EC 2.4.99.24]

Modules complete in this genome:
- KDO2-lipid A biosynthesis, Raetz pathway, LpxL-LpxM type (M00060)
